SRR9222458.asm1 (Gibbons-Lab/2021_microbiome_course_data): Butanoate metabolism
Organism: an organism or community that the file does not name
22 reactions and 15 genes.
The model file names no subsystems; reactions are grouped by the subsystem or pathway that their identifiers have in BiGG, VMH, KEGG or MetaCyc, so a group may be only a fragment of its pathway.

- Butanol + NADP+ => Butanal + H+ + NADPH in the cytosol. Alcohol dehydrogenase (butanol) NADP depnedent (EC 1.1.1.-, 1.1.1.1, 1.1.1.188, 1.1.1.2, 1.1.1.21), encoded by k141_136_70.
- Butanal + H+ + NADH <=> 1-Butanol + NAD+ in the cytosol. Butanol synthase (EC 1.1.1.-), encoded by k141_124_2 or k141_136_70 or k141_144_34.
- Butanal + H+ + NADPH => 1-Butanol + NADP+ in the cytosol. Butanol synthase (NADPH) (EC 1.1.1.-, 1.1.1.1, 1.1.1.188, 1.1.1.2, 1.1.1.21), encoded by k141_136_70 or k141_54_81.
- (R)-3-Hydroxybutanoate + NAD+ <=> Acetoacetate + H+ + NADH in the cytosol. 3-HYDROXYBUTYRATE-DEHYDROGENASE-RXN (EC 1.1.1.30), no gene assigned.
- R R 2 3 Butanediol + NAD+ <=> R Acetoin + H+ + NADH in the cytosol. R R  butanediol dehydrogenase (EC 1.1.1.4), encoded by k141_27_24 or k141_99_78.
- R Acetoin + NAD+ => Diacetyl + H+ + NADH in the cytosol. Acetoin dehydrogenase (EC 1.1.1.303), encoded by k141_99_78.
- Diacetyl + NADH + H+ => R Acetoin + NAD+ in the cytosol. ACTD_1, encoded by k141_99_44.
- R Acetoin + NADP+ => Diacetyl + H+ + NADPH in the cytosol. Acetoin dehydrogenase, encoded by k141_99_78.
- Diacetyl + NADH + H+ => S-acetoin + NAD+ in the cytosol. SAOR, encoded by k141_99_44.
- Acetaldehyde + Acetyl-CoA + H+ + NADH <=> S-acetoin + CoA + NAD+ in the cytosol. AAAN, encoded by k141_12_49.
- ATP + Butyrate (n-C4:0) <=> ADP + Butanoyl phosphate in the cytosol. Butyrate kinase (EC 2.7.2.7), no gene assigned.
- Butanoyl-CoA + Phosphate <=> Butanoyl phosphate + CoA in the cytosol. Phosphate butyryltransferase (EC 2.3.1.19), encoded by k141_163_11.
- Acetoacetyl-CoA + H+ + NADPH <=> (S)-3-Hydroxybutanoyl-CoA + NADP+ in the cytosol. 3-Hydroxybutanoyl-CoA:NADP+ oxidoreductase (EC 1.1.1.157, 1.1.1.35), encoded by k141_163_157.
- CO2 + H2O <=> H+ + Bicarbonate in the cytosol. HCO3 equilibration reaction (EC 4.2.1.1), spontaneous (no gene).
- Hydroxymethylglutaryl CoA => Acetoacetate + Acetyl-CoA in the cytosol. HMGL_2, encoded by k141_163_156.
- Acetyl-CoA + 4-hydroxybutyrate => 4-Hydroxybutanoyl-CoA + Acetate + H+ in the cytosol. A4HBCT, encoded by k141_163_153.
- 4-Hydroxybutanoyl-CoA => H2O + Vinylacetyl-CoA in the cytosol. 4-hydroxybutanoyl-CoA dehydratase, no gene assigned.
- 4 H+ + Vinylacetyl-CoA <=> Crotonyl-CoA in the cytosol. VACOAI_2, no gene assigned.
- 2 H+ + NADH + Succinic semialdehyde <=> 4-hydroxybutyrate + NAD+ in the cytosol. SSAH, encoded by k141_84_4.
- Crotonoyl-CoA + H+ + NADPH => Butanoyl-CoA + NADP+ in the cytosol. T2ECR, encoded by k141_163_158 or k141_42_16.
- Butanoyl-CoA + H+ + NADPH => Butanal + CoA + NADP+ in the cytosol. BNOCA, encoded by k141_136_70.
- Butanoyl-CoA + H+ + NADH => Butanal + CoA + NAD+ in the cytosol. Butyryl-coA reductase (NADH) (EC 1.2.1.10, 1.2.1.57, 1.2.1.87), encoded by k141_136_70.